Amino acids and related molecules in an organism or community that the file does not name
Subsystem of SRR9222053.asm1 (Gibbons-Lab/2021_microbiome_course_data), a genome-scale metabolic model of an organism or community that the file does not name. It holds 17 reactions and 9 genes.
The model file names no subsystems; reactions are grouped by the subsystem or pathway that their identifiers have in BiGG, VMH, KEGG or MetaCyc, so a group may be only a fragment of its pathway.

- Acetyl-CoA + H2O + 2,3,4,5-Tetrahydrodipicolinate <=> N Acetyl L 2 amino 6 oxopimelate + CoA in the cytosol. Tetrahydrodipicolinate acetyltransferase (EC 2.3.1.-, 2.3.1.89), encoded by k141_251_22.
- N Acetyl L 2 amino 6 oxopimelate + L-Glutamate => N6 Acetyl LL 2 6 diaminopimelate + 2-Oxoglutarate in the cytosol. Acetyl L L diaminopimelate aminotransferase, encoded by k141_195_9.
- N6 Acetyl LL 2 6 diaminopimelate + H2O <=> LL-2,6-Diaminoheptanedioate + Acetate in the cytosol. N6 acetyl LL 2 6 diaminoheptanedioate amidohydrolase, encoded by k141_251_23.
- L-Glutamate + 3-(Imidazol-4-yl)-2-oxopropyl phosphate <=> 2-Oxoglutarate + L-Histidinol phosphate in the cytosol. Histidinol phosphate transaminase (EC 2.6.1.9), no gene assigned.
- (R)-2,3-Dihydroxy-3-methylpentanoate => R 2 Oxo 3 methylpentanoate + H2O in the cytosol. Dihydroxy acid dehydratase  2 3 dihydroxy 3 methylpentanoate, encoded by k141_665_79.
- H2O + L-Isoleucine + NAD+ <=> R 2 Oxo 3 methylpentanoate + H+ + NADH + Ammonium in the cytosol. Isoleucine dehydrogenase (EC 1.4.1.20, 1.4.1.9), no gene assigned.
- 4-Imidazolone-5-propanoate + H2O => N-Formimidoyl-L-glutamate in the cytosol. Imidazolonepropionase (EC 3.5.2.7), encoded by k141_177_23.
- N-Formimidoyl-L-glutamate + H2O => Formamide + L-Glutamate in the cytosol. Formimidoylglutamase (EC 3.5.3.8), encoded by k141_177_31.
- L Methionine S oxide + Reduced thioredoxin => H2O + L-Methionine + Oxidized thioredoxin in the cytosol. L methionine S oxide reductase  trdrd (EC 1.8.4.13, 1.8.4.14), encoded by k141_175_37.
- Hydrogen peroxide + L-Methionine => H2O + L methionine R oxide in the cytosol. L methionine R oxide  H2O2, encoded by k141_175_37.
- L methionine R oxide + Reduced thioredoxin => H2O + L-Methionine + Oxidized thioredoxin in the cytosol. L methionine R oxide reductase  trdrd, encoded by k141_175_37.
- Carbamoyl phosphate + L Ornithine <=> L-Citrulline + H+ + Phosphate in the cytosol. Ornithine carbamoyltransferase (EC 2.1.3.3), encoded by k141_693_66.
- Methanethiol + O-Succinyl-L-homoserine => H+ + L-Methionine + Succinate in the cytosol. O succinylhomoserine lyase  methanethiol (EC 4.2.99.9), encoded by k141_568_11.
- L-Cysteine + H2O => Hydrogen sulfide + Ammonium + Pyruvate in the cytosol. Tryptophanase  L cysteine (EC 4.4.1.1, 4.4.1.28, 4.4.1.8), encoded by k141_568_11.
- L-Glutamine + 5-[(5-phospho-1-deoxyribulos-1-ylamino)methylideneamino]-1-(5-phosphoribosyl)imidazole-4-carboxamide => 5-Amino-1-(5-Phospho-D-ribosyl)imidazole-4-carboxamide + D-erythro-1-(Imidazol-4-yl)glycerol 3-phosphate + L-Glutamate + H+ in the cytosol. Imidazole glycerol 3 phosphate synthase (EC 2.4.2.-, 4.1.3.-), no gene assigned.
- D-erythro-1-(Imidazol-4-yl)glycerol 3-phosphate => H2O + 3-(Imidazol-4-yl)-2-oxopropyl phosphate in the cytosol. Imidazoleglycerol phosphate dehydratase (EC 4.2.1.19), no gene assigned.
- H2O + 1-(5-Phosphoribosyl)-AMP => 1-(5-Phosphoribosyl)-5-[(5-phosphoribosylamino)methylideneamino]imidazole-4-carboxamide in the cytosol. Phosphoribosyl AMP cyclohydrolase (EC 3.5.4.19), no gene assigned.

Genes: k141_251_23, k141_251_22, k141_195_9, k141_665_79, k141_177_31, k141_177_23, k141_175_37, k141_693_66, k141_568_11